AGORA 1.03 Methylobacterium populi BJ001: Glyoxylate and dicarboxylate metabolism
Organism: Methylobacterium populi BJ001
18 reactions and 23 genes.

- (R)-3-hydroxybutanoyl-CoA(4-) + NADP+ <-> Acetoacetyl-CoA + H+ + NADPH in the cytosol. (R)-3-Hydroxybutanoyl-CoA:NADP+ oxidoreductase, encoded by g.1485.peg.3167 or g.1485.peg.3167.
- Formate + NAD+ -> CO2 + NADH in the cytosol. Formate Dehydrogenase (EC 1.2.1.2), encoded by (g.1485.peg.1212 or g.1485.peg.2670) or (g.1485.peg.4388 or g.1485.peg.500) or g.1485.peg.3247 or g.1485.peg.2065.
- 3-hydroxypyruvate <-> 2-Hydroxy-3-oxopropanoate in the cytosol. hydroxypyruvate isomerase (EC 5.3.1.22), encoded by g.1485.peg.4194.
- 2-Hydroxy-3-oxopropanoate + H+ + NADH <-> D-glycerate + NAD+ in the cytosol. tartronate semialdehyde reductase (EC 1.1.1, 1.1.1.60), encoded by g.1485.peg.2607 or g.1485.peg.2607.
- ATP + D-glycerate -> D-Glycerate 2-phosphate + ADP + H+ in the cytosol. Glycerate Kinase (EC 2.7.1.165, 2.7.1.31), encoded by g.1485.peg.2007.
- H+ + L-tartrate <-> CO2 + D-glycerate in the cytosol. (R,R)-tartrate carboxy-lyase (D-glycerate-forming), encoded by (g.1485.peg.4478 or g.1485.peg.4679) and (g.1485.peg.4478 or g.1485.peg.4679).
- 2-Hydroxy-3-oxopropanoate + H+ + NADPH -> D-glycerate + NADP+ in the cytosol. tartronate semialdehyde reductase, NADP, encoded by g.1485.peg.2607 or g.1485.peg.2607.
- Malyl-CoA (iSO783) <-> Acetyl-CoA + glyoxylate + H+ in the cytosol. (3S)-3-Carboxy-3-hydroxypropanoyl-CoA glyoxylate-lyase, encoded by (g.1485.peg.3743 or g.1485.peg.274) or (g.1485.peg.274 or g.1485.peg.3743).
- glyoxylate + H2O + NAD+ -> 2 H+ + NADH + oxalate(2-) in the cytosol. Glyoxylate Oxidase, encoded by g.1485.peg.476 or g.1485.peg.945 or g.1485.peg.2980.
- glyoxylate + H+ + NADH -> glycolate + NAD+ in the cytosol. Glycolate dehydrogenase (NAD) (EC 1.1.1.26, 1.1.1.29, 1.1.1.79), encoded by (g.1485.peg.4669 and g.1485.peg.4669) or g.1485.peg.4669 or g.1485.peg.197.
- glycolate + O2 -> glyoxylate + Hydrogen peroxide in the cytosol. Glycolate oxidase (EC 1.1.3.15), encoded by unknown gene and g.1485.peg.5451.
- glyoxylate + H+ + NADPH -> glycolate + NADP+ in the cytosol. Glycolate Dehydrogenase (NADP) (EC 1.1.1.79), encoded by g.1485.peg.4669 and g.1485.peg.4669.
- glycolate + Ubiquinone-8 -> glyoxylate + Ubiquinol-8 in the cytosol. Glycolate oxidase, encoded by g.1485.peg.5451 and g.1485.peg.4622 and g.1485.peg.2144.
- glycolate + Menaquinone 8 -> glyoxylate + Menaquinol 8 in the cytosol. Glycolate oxidase, encoded by g.1485.peg.2144 and g.1485.peg.4622 and g.1485.peg.5451.
- 2-Demethylmenaquinone 8 + glycolate -> 2-Demethylmenaquinol 8 + glyoxylate in the cytosol. Glycolate oxidase, encoded by g.1485.peg.4622 and g.1485.peg.5451 and g.1485.peg.2144.
- 2-phosphonatoglycolate(3-) + H2O -> glycolate + phosphate in the cytosol. Phosphoglycolate Phosphatase (EC 3.1.3.18), encoded by g.1485.peg.1870.
- NAD+ + L-tartrate <-> H+ + NADH + Oxaloglycolate in the cytosol. tartrate dehydrogenase (EC 1.1.1.93), encoded by ((g.1485.peg.4679 or g.1485.peg.4478) and (g.1485.peg.4478 or g.1485.peg.4679)) or (g.1485.peg.4478 or g.1485.peg.4679).
- NAD+ + meso-Tartrate <-> H+ + NADH + Oxaloglycolate in the cytosol. meso-Tartaric acid:NAD+ oxidoreductase (EC 1.1.1.93), encoded by ((g.1485.peg.4478 or g.1485.peg.4679) and (g.1485.peg.4478 or g.1485.peg.4679)) or (g.1485.peg.4478 or g.1485.peg.4679).